Pathway: Biosynthesis of cofactors - Microvirgula aerodenitrificans (part 1 of 2)
KEGG pathway maer01240
Organism: Microvirgula aerodenitrificans (Prokaryotes > Bacteria > Betaproteobacteria > Microvirgula)
The steps and any description are KEGG's general ones. This genome's genes are matched to them by orthology.
Class: Pathway map

[Cobalamin biosynthesis, cobyrinate a,c-diamide => cobalamin (module M00122, complete in this genome)]
1. Cob(II)yrinate a,c diamide => Adenosyl cobyrinate a,c diamide. 2 ATP + 2 Cob(II)yrinate a,c diamide + [Reduced NADPH---hemoprotein reductase] <=> 2 Triphosphate + 2 Adenosyl cobyrinate a,c diamide + [Oxidized NADPH---hemoprotein reductase] (R12184, EC 2.5.1.17). Catalysed by cob(I)alamin adenosyltransferase: DAI18_14240; cob(I)alamin adenosyltransferase: cobO (DAI18_05820).
2. Adenosyl cobyrinate a,c diamide => Adenosyl cobyrinate hexaamide. Adenosyl cobyrinate a,c diamide + 4 L-Glutamine + 4 ATP + 4 H2O <=> Adenosyl cobyrinate hexaamide + 4 L-Glutamate + 4 Orthophosphate + 4 ADP (R05225, EC 6.3.5.10). Catalysed by adenosylcobyric acid synthase: DAI18_05880.
3. Adenosyl cobyrinate hexaamide => Adenosyl cobinamide. ATP + Adenosyl cobyrinate hexaamide + (R)-1-Aminopropan-2-ol <=> ADP + Orthophosphate + Adenosyl cobinamide (R07302, EC 6.3.1.10). Catalysed by cobalamin biosynthesis protein CobC: DAI18_07295; adenosylcobinamide-phosphate synthase: DAI18_02615, DAI18_07300.
4. Adenosyl cobinamide => Adenosyl cobinamide phosphate. Adenosyl cobinamide + ATP <=> Adenosyl cobinamide phosphate + ADP (R05221, EC 2.7.1.156). Catalysed by adenosylcobinamide kinase / adenosylcobinamide-phosphate guanylyltransferase: DAI18_07320. Alternatively: Adenosyl cobinamide + GTP <=> Adenosyl cobinamide phosphate + GDP (R06558, EC 2.7.1.156). Catalysed by adenosylcobinamide kinase / adenosylcobinamide-phosphate guanylyltransferase: DAI18_07320.
- Alternative to steps 3-4: Adenosyl cobyrinate hexaamide => Adenosyl cobinamide phosphate. Adenosyl cobyrinate hexaamide + D-1-Aminopropan-2-ol O-phosphate + ATP <=> Adenosyl cobinamide phosphate + ADP + Orthophosphate (R06529, EC 6.3.1.10). Catalysed by cobalamin biosynthesis protein CobC: DAI18_07295; adenosylcobinamide-phosphate synthase: DAI18_02615, DAI18_07300.
5. Adenosyl cobinamide phosphate => Adenosine-GDP-cobinamide. Adenosyl cobinamide phosphate + GTP <=> Adenosine-GDP-cobinamide + Diphosphate (R05222, EC 2.7.7.62). Catalysed by adenosylcobinamide kinase / adenosylcobinamide-phosphate guanylyltransferase: DAI18_07320.
6. New starting compound: Dimethylbenzimidazole => N1-(5-Phospho-alpha-D-ribosyl)-5,6-dimethylbenzimidazole. Nicotinate D-ribonucleotide + Dimethylbenzimidazole <=> Nicotinate + N1-(5-Phospho-alpha-D-ribosyl)-5,6-dimethylbenzimidazole + H+ (R04148, EC 2.4.2.21). Catalysed by nicotinate-nucleotide--dimethylbenzimidazole phosphoribosyltransferase: cobT (DAI18_07310).
7. N1-(5-Phospho-alpha-D-ribosyl)-5,6-dimethylbenzimidazole => alpha-Ribazole. N1-(5-Phospho-alpha-D-ribosyl)-5,6-dimethylbenzimidazole + H2O <=> alpha-Ribazole + Orthophosphate (R04594, EC 3.1.3.73). Catalysed by alpha-ribazole phosphatase: DAI18_07305.
8. Adenosine-GDP-cobinamide + alpha-Ribazole => Cobamide coenzyme. Cobamide coenzyme + GMP <=> Adenosine-GDP-cobinamide + alpha-Ribazole (R05223, EC 2.7.8.26). Catalysed by adenosylcobinamide-GDP ribazoletransferase: DAI18_07290.

[Pimeloyl-ACP biosynthesis, BioC-BioH pathway, malonyl-ACP => pimeloyl-ACP (module M00572, complete in this genome)]
1. Malonyl-[acyl-carrier protein] => Malonyl-[acp] methyl ester. S-Adenosyl-L-methionine + Malonyl-[acyl-carrier protein] <=> S-Adenosyl-L-homocysteine + Malonyl-[acp] methyl ester (R09543, EC 2.1.1.197). Catalysed by malonyl-CoA O-methyltransferase: bioC (DAI18_06205).
2. Malonyl-[acp] methyl ester => 3-Ketoglutaryl-[acp] methyl ester. Malonyl-[acp] methyl ester + Malonyl-[acyl-carrier protein] <=> 3-Ketoglutaryl-[acp] methyl ester + CO2 + Acyl-carrier protein (R10115, EC 2.3.1.179, 2.3.1.41). Catalysed by 3-oxoacyl-[acyl-carrier-protein] synthase I: DAI18_09445; 3-oxoacyl-[acyl-carrier-protein] synthase II: DAI18_09460, fabF (DAI18_09760).
3. 3-Ketoglutaryl-[acp] methyl ester => 3-Hydroxyglutaryl-[acp] methyl ester. 3-Ketoglutaryl-[acp] methyl ester + NADPH + H+ <=> 3-Hydroxyglutaryl-[acp] methyl ester + NADP+ (R10116, EC 1.1.1.100). Catalysed by 3-oxoacyl-[acyl-carrier protein] reductase: DAI18_00795, DAI18_09455, fabG (DAI18_09750), DAI18_10180.
4. 3-Hydroxyglutaryl-[acp] methyl ester => Enoylglutaryl-[acp] methyl ester. 3-Hydroxyglutaryl-[acp] methyl ester <=> Enoylglutaryl-[acp] methyl ester + H2O (R10117, EC 4.2.1.59). Catalysed by 3-hydroxyacyl-[acyl-carrier-protein] dehydratase: fabZ (DAI18_00345).
5. Enoylglutaryl-[acp] methyl ester => Glutaryl-[acp] methyl ester. Enoylglutaryl-[acp] methyl ester + NADPH + H+ <=> Glutaryl-[acp] methyl ester + NADP+ (R10118, EC 1.3.1.10). Catalysed by enoyl-[acyl-carrier protein] reductase I: DAI18_02415, DAI18_13845.
6. Glutaryl-[acp] methyl ester => 3-Ketopimeloyl-[acp] methyl ester. Glutaryl-[acp] methyl ester + Malonyl-[acyl-carrier protein] <=> 3-Ketopimeloyl-[acp] methyl ester + CO2 + Acyl-carrier protein (R10119, EC 2.3.1.179, 2.3.1.41). Catalysed by 3-oxoacyl-[acyl-carrier-protein] synthase I: DAI18_09445; 3-oxoacyl-[acyl-carrier-protein] synthase II: DAI18_09460, fabF.
7. 3-Ketopimeloyl-[acp] methyl ester => 3-Hydroxypimeloyl-[acp] methyl ester. 3-Ketopimeloyl-[acp] methyl ester + NADPH + H+ <=> 3-Hydroxypimeloyl-[acp] methyl ester + NADP+ (R10120, EC 1.1.1.100). Catalysed by 3-oxoacyl-[acyl-carrier protein] reductase: DAI18_00795, DAI18_09455, fabG, DAI18_10180.
8. 3-Hydroxypimeloyl-[acp] methyl ester => Enoylpimeloyl-[acp] methyl ester. 3-Hydroxypimeloyl-[acp] methyl ester <=> Enoylpimeloyl-[acp] methyl ester + H2O (R10121, EC 4.2.1.59). Catalysed by 3-hydroxyacyl-[acyl-carrier-protein] dehydratase: fabZ.
9. Enoylpimeloyl-[acp] methyl ester => Pimeloyl-[acyl-carrier protein] methyl ester. Enoylpimeloyl-[acp] methyl ester + NADPH + H+ <=> Pimeloyl-[acyl-carrier protein] methyl ester + NADP+ (R10122, EC 1.3.1.10). Catalysed by enoyl-[acyl-carrier protein] reductase I: DAI18_02415, DAI18_13845.
10. Pimeloyl-[acyl-carrier protein] methyl ester => Pimeloyl-[acyl-carrier protein]. Pimeloyl-[acyl-carrier protein] methyl ester + H2O <=> Pimeloyl-[acyl-carrier protein] + Methanol (R09725, EC 3.1.1.85). Catalysed by pimeloyl-[acyl-carrier protein] methyl ester esterase: bioH (DAI18_06210).

[Ubiquinone biosynthesis, prokaryotes, chorismate (+ polyprenyl-PP) => ubiquinol (module M00117, complete in this genome)]
1. Chorismate <=> 4-Hydroxybenzoate. 4-Hydroxybenzoate + Pyruvate <=> Chorismate (R01302, EC 4.1.3.40). Catalysed by chorismate lyase: DAI18_09150.
2. 4-Hydroxybenzoate + all-trans-Polyprenyl diphosphate => 4-Hydroxy-3-polyprenylbenzoate. all-trans-Polyprenyl diphosphate + 4-Hydroxybenzoate <=> 4-Hydroxy-3-polyprenylbenzoate + Diphosphate (R05000, EC 2.5.1.39). Catalysed by 4-hydroxybenzoate polyprenyltransferase: DAI18_09145.
3. 4-Hydroxy-3-polyprenylbenzoate => 2-Polyprenylphenol. 2-Polyprenylphenol + CO2 <=> 4-Hydroxy-3-polyprenylbenzoate (R04985, EC 4.1.1.98). Catalysed by 4-hydroxy-3-polyprenylbenzoate decarboxylase: DAI18_03630; flavin prenyltransferase: DAI18_12150, DAI18_16745.
4. 2-Polyprenylphenol => 2-Polyprenyl-6-hydroxyphenol. 2-Polyprenylphenol + NADPH + H+ + Oxygen <=> 2-Polyprenyl-6-hydroxyphenol + NADP+ + H2O (R08768, EC 1.14.13.240). Catalysed by 2-polyprenylphenol 6-hydroxylase: DAI18_18800.
5. 2-Polyprenyl-6-hydroxyphenol => 2-Polyprenyl-6-methoxyphenol. 2-Polyprenyl-6-hydroxyphenol + S-Adenosyl-L-methionine <=> 2-Polyprenyl-6-methoxyphenol + S-Adenosyl-L-homocysteine (R08769, EC 2.1.1.222). Catalysed by 2-polyprenyl-6-hydroxyphenyl methylase / 3-demethylubiquinone-9 3-methyltransferase: DAI18_02790.
6. 2-Polyprenyl-6-methoxyphenol => 2-Methoxy-6-all-trans-polyprenyl-1,4-benzoquinol. 2-Polyprenyl-6-methoxyphenol + Oxygen <=> 2-Methoxy-6-all-trans-polyprenyl-1,4-benzoquinol + H2O (R12658, EC 1.14.13.-). Catalysed by 2-octaprenyl-6-methoxyphenol hydroxylase: DAI18_12635.
7. 2-Methoxy-6-all-trans-polyprenyl-1,4-benzoquinol => 5-Methoxy-2-methyl-3-(all-trans-polyprenyl)benzene-1,4-diol. S-Adenosyl-L-methionine + 2-Methoxy-6-all-trans-polyprenyl-1,4-benzoquinol <=> S-Adenosyl-L-homocysteine + 5-Methoxy-2-methyl-3-(all-trans-polyprenyl)benzene-1,4-diol (R09737, EC 2.1.1.201). Catalysed by demethylmenaquinone methyltransferase / 2-methoxy-6-polyprenyl-1,4-benzoquinol methylase: DAI18_10045.
8. 5-Methoxy-2-methyl-3-(all-trans-polyprenyl)benzene-1,4-diol => 3-Demethylubiquinol. 5-Methoxy-2-methyl-3-(all-trans-polyprenyl)benzene-1,4-diol + Reduced acceptor + Oxygen <=> 3-Demethylubiquinol + Acceptor + H2O (R12067, EC 1.14.99.60). Catalysed by 3-demethoxyubiquinol 3-hydroxylase: DAI18_14640.
9. 3-Demethylubiquinol => Ubiquinol. S-Adenosyl-L-methionine + 3-Demethylubiquinol <=> S-Adenosyl-L-homocysteine + Ubiquinol (R12657, EC 2.1.1.64). Catalysed by 2-polyprenyl-6-hydroxyphenyl methylase / 3-demethylubiquinone-9 3-methyltransferase: DAI18_02790.

[Siroheme biosynthesis, glutamyl-tRNA => siroheme (module M00846, complete in this genome)]
1. L-Glutamyl-tRNA(Glu) => (S)-4-Amino-5-oxopentanoate. L-Glutamyl-tRNA(Glu) + NADPH + H+ <=> (S)-4-Amino-5-oxopentanoate + tRNA(Glu) + NADP+ (R04109, EC 1.2.1.70). Catalysed by glutamyl-tRNA reductase: DAI18_05490.
2. (S)-4-Amino-5-oxopentanoate => 5-Aminolevulinate. 5-Aminolevulinate <=> (S)-4-Amino-5-oxopentanoate (R02272, EC 5.4.3.8). Catalysed by glutamate-1-semialdehyde 2,1-aminomutase: hemL (DAI18_06475).
3. 5-Aminolevulinate => Porphobilinogen. 2 5-Aminolevulinate <=> Porphobilinogen + 2 H2O (R00036, EC 4.2.1.24). Catalysed by porphobilinogen synthase: DAI18_04615.
4. Porphobilinogen => Hydroxymethylbilane. 4 Porphobilinogen + H2O <=> Hydroxymethylbilane + 4 Ammonia (R00084, EC 2.5.1.61). Catalysed by hydroxymethylbilane synthase: DAI18_05760.
5. Hydroxymethylbilane => Uroporphyrinogen III. Hydroxymethylbilane <=> Uroporphyrinogen III + H2O (R03165, EC 4.2.1.75). Catalysed by uroporphyrinogen-III synthase: DAI18_05430.
6. Uroporphyrinogen III => Precorrin 2. 2 S-Adenosyl-L-methionine + Uroporphyrinogen III <=> 2 S-Adenosyl-L-homocysteine + Precorrin 2 (R03194, EC 2.1.1.107). Catalysed by uroporphyrin-III C-methyltransferase / precorrin-2 dehydrogenase / sirohydrochlorin ferrochelatase: DAI18_08920; uroporphyrin-III C-methyltransferase: cobA (DAI18_08020), cobA (DAI18_18900); uroporphyrin-III C-methyltransferase: DAI18_05435.
7. Precorrin 2 => Sirohydrochlorin. Precorrin 2 + NAD+ <=> Sirohydrochlorin + NADH + H+ (R03947, EC 1.3.1.76). Catalysed by uroporphyrin-III C-methyltransferase / precorrin-2 dehydrogenase / sirohydrochlorin ferrochelatase: DAI18_08920.
8. Sirohydrochlorin => Siroheme. Siroheme + 2 H+ <=> Fe2+ + Sirohydrochlorin (R02864, EC 4.99.1.4). Catalysed by uroporphyrin-III C-methyltransferase / precorrin-2 dehydrogenase / sirohydrochlorin ferrochelatase: DAI18_08920.

[Ubiquinone biosynthesis, O2-independent, prokaryotes, chorismate (+ polyprenyl-PP) => ubiquinol (module M00989, complete in this genome)]
1. Chorismate <=> 4-Hydroxybenzoate. Reaction R01302 (DAI18_09150), as in step 1 of module M00117.
2. 4-Hydroxybenzoate + all-trans-Polyprenyl diphosphate => 4-Hydroxy-3-polyprenylbenzoate. Reaction R05000 (DAI18_09145), as in step 2 of module M00117.
3. 4-Hydroxy-3-polyprenylbenzoate => 2-Polyprenylphenol. Reaction R04985 (DAI18_03630, DAI18_12150, DAI18_16745), as in step 3 of module M00117.
4. 2-Polyprenylphenol => 2-Polyprenyl-6-hydroxyphenol. 2-Polyprenylphenol + Prephenate + Acceptor <=> 2-Polyprenyl-6-hydroxyphenol + Phenylpyruvate + CO2 + Reduced acceptor (R13439, EC 1.97.1.15). Catalysed by 2-(all-trans-polyprenyl)phenol 6-hydroxylase (prephenate) UbiU: DAI18_04735; 2-(all-trans-polyprenyl)phenol 6-hydroxylase (prephenate) UbiV: DAI18_04740.
5. 2-Polyprenyl-6-hydroxyphenol => 2-Polyprenyl-6-methoxyphenol. Reaction R08769 (DAI18_02790), as in step 5 of module M00117.
6. 2-Polyprenyl-6-methoxyphenol => 2-Methoxy-6-all-trans-polyprenyl-1,4-benzoquinol. 2-Polyprenyl-6-methoxyphenol + Prephenate + Acceptor <=> 2-Methoxy-6-all-trans-polyprenyl-1,4-benzoquinol + Phenylpyruvate + CO2 + Reduced acceptor (R13440, EC 1.97.1.15). Catalysed by 2-(all-trans-polyprenyl)phenol 6-hydroxylase (prephenate) UbiU: DAI18_04735; 2-(all-trans-polyprenyl)phenol 6-hydroxylase (prephenate) UbiV: DAI18_04740.
7. 2-Methoxy-6-all-trans-polyprenyl-1,4-benzoquinol => 5-Methoxy-2-methyl-3-(all-trans-polyprenyl)benzene-1,4-diol. Reaction R09737 (DAI18_10045), as in step 7 of module M00117.
8. 5-Methoxy-2-methyl-3-(all-trans-polyprenyl)benzene-1,4-diol => 3-Demethylubiquinol. 5-Methoxy-2-methyl-3-(all-trans-polyprenyl)benzene-1,4-diol + Prephenate + Acceptor <=> 3-Demethylubiquinol + Phenylpyruvate + CO2 + Reduced acceptor (R13441, EC 1.97.1.15). Catalysed by 2-(all-trans-polyprenyl)phenol 6-hydroxylase (prephenate) UbiU: DAI18_04735; 2-(all-trans-polyprenyl)phenol 6-hydroxylase (prephenate) UbiV: DAI18_04740.
9. 3-Demethylubiquinol => Ubiquinol. Reaction R12657 (DAI18_02790), as in step 9 of module M00117.

[Tetrahydrofolate biosynthesis, GTP => THF (module M00126, complete in this genome)]
1. GTP => Formamidopyrimidine nucleoside triphosphate. GTP + H2O <=> Formamidopyrimidine nucleoside triphosphate (R00428, EC 3.5.4.16). Catalysed by GTP cyclohydrolase IA: DAI18_16005; GTP cyclohydrolase IB: DAI18_17055.
2. Formamidopyrimidine nucleoside triphosphate => 2,5-Diaminopyrimidine nucleoside triphosphate. Formamidopyrimidine nucleoside triphosphate + H2O <=> 2,5-Diaminopyrimidine nucleoside triphosphate + Formate (R05046, EC 3.5.4.16). Catalysed by GTP cyclohydrolase IA: DAI18_16005; GTP cyclohydrolase IB: DAI18_17055.
3. 2,5-Diaminopyrimidine nucleoside triphosphate <=> 2,5-Diamino-6-(5'-triphosphoryl-3',4'-trihydroxy-2'-oxopentyl)-amino-4-oxopyrimidine (R05048, EC 3.5.4.16). Catalysed by GTP cyclohydrolase IA: DAI18_16005; GTP cyclohydrolase IB: DAI18_17055.
4. 2,5-Diamino-6-(5'-triphosphoryl-3',4'-trihydroxy-2'-oxopentyl)-amino-4-oxopyrimidine => 7,8-Dihydroneopterin 3'-triphosphate. 7,8-Dihydroneopterin 3'-triphosphate + H2O <=> 2,5-Diamino-6-(5'-triphosphoryl-3',4'-trihydroxy-2'-oxopentyl)-amino-4-oxopyrimidine (R04639, EC 3.5.4.16). Catalysed by GTP cyclohydrolase IA: DAI18_16005; GTP cyclohydrolase IB: DAI18_17055.
5. 7,8-Dihydroneopterin 3'-triphosphate => Dihydroneopterin phosphate. 7,8-Dihydroneopterin 3'-triphosphate + H2O <=> Dihydroneopterin phosphate + Diphosphate (R04638, EC 3.6.1.67). Catalysed by dihydroneopterin triphosphate diphosphatase: DAI18_13540.
6. Dihydroneopterin phosphate => 7,8-Dihydroneopterin. Reaction R04621. No gene is listed for this step.
7. 7,8-Dihydroneopterin => 6-(Hydroxymethyl)-7,8-dihydropterin. 7,8-Dihydroneopterin <=> Glycolaldehyde + 6-(Hydroxymethyl)-7,8-dihydropterin (R03504, EC 4.1.2.25). Catalysed by 7,8-dihydroneopterin aldolase/epimerase/oxygenase: folB (DAI18_09910).
8. 6-(Hydroxymethyl)-7,8-dihydropterin => 6-Hydroxymethyl-7,8-dihydropterin diphosphate. ATP + 6-(Hydroxymethyl)-7,8-dihydropterin <=> AMP + 6-Hydroxymethyl-7,8-dihydropterin diphosphate (R03503, EC 2.7.6.3). Catalysed by 2-amino-4-hydroxy-6-hydroxymethyldihydropteridine diphosphokinase: folK (DAI18_00460).
9. From the product of step 7: 6-(Hydroxymethyl)-7,8-dihydropterin => Dihydropteroate. 6-(Hydroxymethyl)-7,8-dihydropterin + 4-Aminobenzoate <=> Dihydropteroate + H2O (R03066, EC 2.5.1.15). Catalysed by dihydropteroate synthase: folP (DAI18_04625).
10. From the product of step 8: 6-Hydroxymethyl-7,8-dihydropterin diphosphate => Dihydropteroate. 6-Hydroxymethyl-7,8-dihydropterin diphosphate + 4-Aminobenzoate <=> Diphosphate + Dihydropteroate (R03067, EC 2.5.1.15). Catalysed by dihydropteroate synthase: folP.
11. Dihydropteroate => Dihydrofolate. ATP + Dihydropteroate + L-Glutamate <=> ADP + Orthophosphate + Dihydrofolate (R02237, EC 6.3.2.12, 6.3.2.17). Catalysed by dihydrofolate synthase / folylpolyglutamate synthase: DAI18_15055.
12. Dihydrofolate <=> Tetrahydrofolate. Tetrahydrofolate + NAD+ <=> Dihydrofolate + NADH + H+ (R00936, EC 1.5.1.3). Catalysed by dihydrofolate reductase: DAI18_18865. Alternatively: Tetrahydrofolate + NADP+ <=> Dihydrofolate + NADPH + H+ (R00939, EC 1.5.1.3). Catalysed by dihydrofolate reductase: DAI18_18865.

[De novo pyrimidine biosynthesis, glutamine (+ PRPP) => UMP (module M00051, complete in this genome)]
1. L-Glutamine => Carbamoyl phosphate. 2 ATP + L-Glutamine + HCO3- + H2O <=> 2 ADP + Orthophosphate + L-Glutamate + Carbamoyl phosphate (R00575, EC 6.3.5.5). Catalysed by carbamoyl-phosphate synthase large subunit: carB (DAI18_04655); carbamoyl-phosphate synthase small subunit: DAI18_04665.
2. Carbamoyl phosphate => N-Carbamoyl-L-aspartate. Carbamoyl phosphate + L-Aspartate <=> Orthophosphate + N-Carbamoyl-L-aspartate (R01397, EC 2.1.3.2). Catalysed by aspartate carbamoyltransferase catalytic subunit: DAI18_06530; aspartate carbamoyltransferase regulatory subunit: DAI18_06535.
3. N-Carbamoyl-L-aspartate => (S)-Dihydroorotate. (S)-Dihydroorotate + H2O <=> N-Carbamoyl-L-aspartate (R01993, EC 3.5.2.3). Catalysed by dihydroorotase: DAI18_05810.
4. (S)-Dihydroorotate => Orotate. (S)-Dihydroorotate + Fumarate <=> Orotate + Succinate (R01867, EC 1.3.98.1). Catalysed by dihydroorotate dehydrogenase (fumarate): DAI18_10845. Alternatively: (S)-Dihydroorotate + Quinone <=> Orotate + Hydroquinone (R01868, EC 1.3.5.2). Catalysed by dihydroorotate dehydrogenase: DAI18_17085.
5. Orotate + 5-Phospho-alpha-D-ribose 1-diphosphate => Orotidine 5'-phosphate. Orotidine 5'-phosphate + Diphosphate <=> Orotate + 5-Phospho-alpha-D-ribose 1-diphosphate (R01870, EC 2.4.2.10). Catalysed by orotate phosphoribosyltransferase: DAI18_07375.
6. Orotidine 5'-phosphate => UMP. Orotidine 5'-phosphate <=> UMP + CO2 (R00965, EC 4.1.1.23). Catalysed by orotidine-5'-phosphate decarboxylase: DAI18_10625.

[NAD biosynthesis, aspartate => quinolinate => NAD (module M00115, complete in this genome)]
1. L-Aspartate => Iminoaspartate. L-Aspartate + Oxygen <=> Iminoaspartate + Hydrogen peroxide (R00481, EC 1.4.3.16). Catalysed by L-aspartate oxidase: DAI18_06625.
2. Iminoaspartate => Quinolinate. Quinolinate + 2 H2O + Orthophosphate <=> Iminoaspartate + Glycerone phosphate (R04292, EC 2.5.1.72). Catalysed by quinolinate synthase: DAI18_04590.
3. Quinolinate => Nicotinate D-ribonucleotide. Nicotinate D-ribonucleotide + Diphosphate + CO2 <=> Quinolinate + 5-Phospho-alpha-D-ribose 1-diphosphate (R03348, EC 2.4.2.19). Catalysed by nicotinate-nucleotide pyrophosphorylase (carboxylating): DAI18_01670.
4. Nicotinate D-ribonucleotide => Deamino-NAD+. ATP + Nicotinate D-ribonucleotide <=> Diphosphate + Deamino-NAD+ (R03005, EC 2.7.7.18). Catalysed by nicotinate-nucleotide adenylyltransferase: DAI18_07670.
5. Deamino-NAD+ => NAD+. ATP + Deamino-NAD+ + L-Glutamine + H2O <=> AMP + Diphosphate + NAD+ + L-Glutamate (R00257, EC 6.3.5.1). Catalysed by NAD+ synthase (glutamine-hydrolysing): DAI18_02165.

[Molybdenum cofactor biosynthesis, GTP => molybdenum cofactor (module M00880, complete in this genome)]
1. GTP => (8S)-3',8-Cyclo-7,8-dihydroguanosine 5'-triphosphate. GTP + S-Adenosyl-L-methionine + Reduced acceptor <=> (8S)-3',8-Cyclo-7,8-dihydroguanosine 5'-triphosphate + 5'-Deoxyadenosine + L-Methionine + Acceptor (R09394, EC 4.1.99.22). Catalysed by GTP 3',8-cyclase: moaA (DAI18_09655).
2. (8S)-3',8-Cyclo-7,8-dihydroguanosine 5'-triphosphate => Precursor Z. (8S)-3',8-Cyclo-7,8-dihydroguanosine 5'-triphosphate + H2O <=> Precursor Z + Diphosphate (R11372, EC 4.6.1.17). Catalysed by cyclic pyranopterin monophosphate synthase: moaC (DAI18_05165).
3. Precursor Z => Molybdopterin. Precursor Z + 2 Thiocarboxy-[sulfur-carrier protein] <=> Molybdopterin + 2 Sulfur-carrier protein (R09395, EC 2.8.1.12). Catalysed by molybdopterin synthase catalytic subunit: DAI18_06375.
4. Molybdopterin => Adenylated molybdopterin. ATP + Molybdopterin <=> Diphosphate + Adenylated molybdopterin (R09726, EC 2.7.7.75). Catalysed by molybdopterin adenylyltransferase: DAI18_16565.
5. Adenylated molybdopterin => Molybdoenzyme molybdenum cofactor. Adenylated molybdopterin + Molybdate <=> Molybdoenzyme molybdenum cofactor + AMP + H2O (R09735, EC 2.10.1.1). Catalysed by molybdopterin molybdotransferase: DAI18_00895.

[Adenine ribonucleotide biosynthesis, IMP => ADP,ATP (module M00049, complete in this genome)]
1. IMP => N6-(1,2-Dicarboxyethyl)-AMP. GTP + IMP + L-Aspartate <=> GDP + Orthophosphate + N6-(1,2-Dicarboxyethyl)-AMP (R01135, EC 6.3.4.4). Catalysed by adenylosuccinate synthase: DAI18_02305.
2. N6-(1,2-Dicarboxyethyl)-AMP => AMP. N6-(1,2-Dicarboxyethyl)-AMP <=> Fumarate + AMP (R01083, EC 4.3.2.2). Catalysed by adenylosuccinate lyase: DAI18_02470.
3. AMP => ADP. ATP + AMP <=> 2 ADP (R00127, EC 2.7.4.3). Catalysed by adenylate kinase: DAI18_12785.
4. ADP => ATP. ATP + NDP <=> ADP + Nucleoside triphosphate (R00331, EC 2.7.4.6). Catalysed by nucleoside-diphosphate kinase: DAI18_02370.

[Lipoic acid biosynthesis, plants and bacteria, octanoyl-ACP => dihydrolipoyl-E2/H (module M00881, complete in this genome)]
1. Octanoyl-[acp] => [Lipoyl-carrier protein E2]-N6-octanoyl-L-lysine. Octanoyl-[acp] + Lipoyl-carrier protein E2 <=> [Lipoyl-carrier protein E2]-N6-octanoyl-L-lysine + Acyl-carrier protein (R12427, EC 2.3.1.181). Catalysed by lipoyl(octanoyl) transferase: DAI18_01285.
2. [Lipoyl-carrier protein E2]-N6-octanoyl-L-lysine => Enzyme N6-(dihydrolipoyl)lysine. [Lipoyl-carrier protein E2]-N6-octanoyl-L-lysine + [Fe-S] cluster scaffold protein carrying a [4Fe-4S]2+ cluster + 2 S-Adenosyl-L-methionine + 2 Reduced [2Fe-2S] ferredoxin + 8 H+ <=> Enzyme N6-(dihydrolipoyl)lysine + [Fe-S] cluster scaffold protein + 2 Hydrogen sulfide + 4 Fe2+ + 2 L-Methionine + 2 5'-Deoxyadenosine + 2 Oxidized [2Fe-2S] ferredoxin (R12423, EC 2.8.1.8). Catalysed by lipoyl synthase: lipA (DAI18_01290).
3. From the substrate of step 1: Octanoyl-[acp] => [Glycine cleavage system H]-N6-octanoyl-L-lysine. Octanoyl-[acp] + Glycine cleavage system H <=> [Glycine cleavage system H]-N6-octanoyl-L-lysine + Acyl-carrier protein (R12428, EC 2.3.1.181). Catalysed by lipoyl(octanoyl) transferase: DAI18_01285.
4. [Glycine cleavage system H]-N6-octanoyl-L-lysine => Dihydrolipoylprotein. [Glycine cleavage system H]-N6-octanoyl-L-lysine + [Fe-S] cluster scaffold protein carrying a [4Fe-4S]2+ cluster + 2 S-Adenosyl-L-methionine + 2 Reduced [2Fe-2S] ferredoxin + 8 H+ <=> Dihydrolipoylprotein + [Fe-S] cluster scaffold protein + 2 Hydrogen sulfide + 4 Fe2+ + 2 L-Methionine + 2 5'-Deoxyadenosine + 2 Oxidized [2Fe-2S] ferredoxin (R12424, EC 2.8.1.8). Catalysed by lipoyl synthase: lipA.

[Glutathione biosynthesis, glutamate => glutathione (module M00118, complete in this genome)]
1. L-Glutamate => gamma-L-Glutamyl-L-cysteine. ATP + L-Glutamate + L-Cysteine <=> ADP + Orthophosphate + gamma-L-Glutamyl-L-cysteine (R00894, EC 6.3.2.2). Catalysed by glutamate---cysteine ligase: gshA (DAI18_05340).
2. gamma-L-Glutamyl-L-cysteine => Glutathione. ATP + gamma-L-Glutamyl-L-cysteine + Glycine <=> ADP + Orthophosphate + Glutathione (R00497, EC 6.3.2.3). Catalysed by glutathione synthase: DAI18_05335.

[Heme biosynthesis, plants and bacteria, glutamate => heme (module M00121, partly present)]
1. L-Glutamate => L-Glutamyl-tRNA(Glu). tRNA(Glu) + L-Glutamate + ATP <=> L-Glutamyl-tRNA(Glu) + Diphosphate + AMP (R05578, EC 6.1.1.17). Catalysed by glutamyl-tRNA synthetase: DAI18_13920.
2. L-Glutamyl-tRNA(Glu) => (S)-4-Amino-5-oxopentanoate. Reaction R04109 (DAI18_05490), as in step 1 of module M00846.
3. (S)-4-Amino-5-oxopentanoate => 5-Aminolevulinate. Reaction R02272 (hemL), as in step 2 of module M00846.
4. 5-Aminolevulinate => Porphobilinogen. Reaction R00036 (DAI18_04615), as in step 3 of module M00846.
5. Porphobilinogen => Hydroxymethylbilane. Reaction R00084 (DAI18_05760), as in step 4 of module M00846.
6. Hydroxymethylbilane => Uroporphyrinogen III. Reaction R03165 (DAI18_05430), as in step 5 of module M00846.
7. Uroporphyrinogen III => Coproporphyrinogen III. Reaction R03197. No gene is listed for this step.
8. Coproporphyrinogen III => Protoporphyrinogen IX. Coproporphyrinogen III + 2 S-Adenosyl-L-methionine <=> Protoporphyrinogen IX + 2 CO2 + 2 L-Methionine + 2 5'-Deoxyadenosine (R06895, EC 1.3.98.3). Catalysed by oxygen-independent coproporphyrinogen III oxidase: hemN (DAI18_04450).
